AGORA2 Helicobacter pylori HP250AFii: Tetrahydrobiopterin metabolism
Organism: Helicobacter pylori HP250AFii
3 reactions and 2 genes.
Reactions are grouped by the subsystem they have in other AGORA2 strains.

1. 6, 7-Dihydropteridine Reductase, EC 1.5.1.34
   6,7-dihydrobiopterin + H+ + NADH -> NAD+ + 5,6,7,8-tetrahydrobiopterin  (cytoplasm)
   Genes: HMPREF1438_RS05075

2. GTP Cyclohydrolase I, EC 3.5.4.16
   GTP + H2O -> 7,8-dihydroneopterin 3-triphosphate(4-) + Formate + H+  (cytoplasm)
   Genes: 1159066.3.1519_1.peg

3. NADPH:6, 7-Dihydropteridine Oxidoreductase Ec:1.5.1.34
   6,7-dihydrobiopterin + H+ + NADPH -> NADP+ + 5,6,7,8-tetrahydrobiopterin  (cytoplasm)
   Genes: HMPREF1438_RS05075

Genes: HMPREF1438_RS05075, 1159066.3.1519_1.peg